Inositol phosphate metabolism in Campylobacter jejuni subsp jejuni 1798
Subsystem of AGORA2 Campylobacter jejuni subsp jejuni 1798, a genome-scale metabolic model of Campylobacter jejuni subsp jejuni 1798, version 2.01. It holds 5 reactions and 6 genes.

1. 1-Phosphatidyl-1D-Myo-Inositol-3, 4-Bisphosphate 4-Phosphohydrolase, EC 3.1.3.66
   Water + 1-phosphatidyl-1D-myo-inositol 3,4-bisphosphate(5-) -> 1-phosphatidyl-1D-myo-inositol 3-phosphate(3-) + hydrogenphosphate  (cytosol)
   Genes: CJE75_RS02595
   Rhea 17196; KEGG R07299

2. Inositol-1, 4, 5-Trisphosphate 3-Kinase
   ATP + 1D-myo-inositol 1,4,5-trisphosphate(6-) -> ADP + proton + 1D-myo-inositol 1,3,4,5-tetrakisphosphate(8-)  (cytosol)
   Genes: WP_002894838.1 or CJE75_RS01300
   MetaNetX MNXR101564

3. Inositol-3, 4-Bisphosphate 4-Phosphatase, EC 3.1.3.66
   Water + 1D-myo-Inositol 3,4-bisphosphate -> 1D-myo-inositol 3-phosphate(2-) + hydrogenphosphate  (cytosol)
   Genes: CJE75_RS02595
   MetaNetX MNXR100776

4. myo-Inositol-hexakisphosphate 6-phosphohydrolase
   Water + myo-inositol hexakisphosphate(12-) <-> myo-inositol 1,3,4,5,6-pentakisphosphate(10-) + hydrogenphosphate  (cytosol)
   Genes: CJE75_RS01210 or CJE75_RS03130

5. ATP:1-phosphatidyl-1D-myo-inositol-4-phosphate 5-phosphotransferase
   ATP + 1-phosphatidyl-1D-myo-inositol 4-phosphate(3-) <-> ADP + proton + phosphatidylinositol 4,5-bisphosphate  (cytosol)
   Genes: WP_002864780.1

Genes: CJE75_RS02595, WP_002894838.1, CJE75_RS01300, CJE75_RS01210, CJE75_RS03130, WP_002864780.1